Murein Recycling in Methylomonas koyamae
Subsystem of ModelSeed_model_Methylomonas_koyamae (xinlia/BuildGEM), a genome-scale metabolic model of Methylomonas koyamae. It holds 4 reactions and 5 genes.
The model file names no subsystems; reactions are grouped by the subsystem or pathway that their identifiers have in BiGG, VMH, KEGG or MetaCyc, so a group may be only a fragment of its pathway.

reaction | equation | compartment | EC | gene rule | PMID
murein D,D-endopeptidase (murein4px4p) (periplasm) | H2O + two disacharide linked murein units, tetrapeptide corsslinked tetrapeptide (A2pm->D-ala) (middle of chain) <-> two linked disacharide tetrapeptide murein units (uncrosslinked, middle of chain) | cytosol | - | MKFW12EY_RS18500 and MKFW12EY_RS06825 and MKFW12EY_RS08100 | -
UDP-N-acetylmuramate:L-alanyl-gamma-D-glutamyl-meso-diaminopimelate-D-alanine ligase | ATP + UDP-MurNAc + L-alanine-D-glutamate-meso-2,6-diaminoheptanedioate-D-alanine -> ADP + Phosphate + H+ + UDP-N-acetylmuramoyl-L-alanyl-D-gamma-glutamyl-meso-2,6-diaminopimelate-D-alanine | cytosol | - | MKFW12EY_RS19895 | -
N-Acetyl-D-glucosamine(anhydrous)N-Acetylmuramyl-tetrapeptide beta -1,4-N-acetylglucosaminidase | H2O + N-Acetyl-D-glucosamine(anhydrous)N-Acetylmuramyl-tetrapeptide <-> N-Acetyl-D-glucosamine + 1,6-anhydrous-N-Acetylmuramyl-tetrapeptide | cytosol | - | MKFW12EY_RS09530 | -
murein D,D-endopeptidase (murein4px4px4p) (periplasm) | H2O + three disacharide linked murein units (tetrapeptide crosslinked tetrapeptide (A2pm->D-ala) & tetrapeptide corsslinked tetrapeptide (A2pm->D-ala)) (middle of chain) <-> three disacharide linked murein units (tetrapeptide crosslinked tetrapeptide (A2pm->D-ala), one uncrosslinked tetrapaptide) (middle of chain) | cytosol | - | MKFW12EY_RS08100 and MKFW12EY_RS06825 and MKFW12EY_RS18500 | -